Glutathione metabolism in Citrobacter portucalensis (metagenomic species pangenome msp_0626)
Subsystem of Gut microbiome atlas model msp_0626, a genome-scale metabolic model of Citrobacter portucalensis (metagenomic species pangenome msp_0626). It holds 7 reactions.
The model file names no subsystems; reactions are grouped by the subsystem or pathway that their identifiers have in BiGG, VMH, KEGG or MetaCyc, so a group may be only a fragment of its pathway.

1. Isocitrate:NADP+ oxidoreductase (decarboxylating), EC 1.1.1.42
   NADP + Isocitrate → NADPH + CO2 + 2-Oxoglutarate  (cytosol)

2. glutathione hydralase (periplasmic), EC 2.3.2.2, 3.4.11.4
   H2O + GSH ⇌ L-Glutamate + Cys-Gly  (cytosol)

3. L-Glutamate:L-cysteine gamma-ligase (ADP-forming), EC 6.3.2.2
   ATP + L-Glutamate + L-Cysteine → ADP + Phosphate + H+ + gamma-Glutamylcysteine  (cytosol)

4. membrane alanyl aminopeptidase, EC 3.4.11.2, 3.4.11.1, 3.4.11.23, 3.4.13.3
   H2O + Cys-Gly ⇌ Glycine + L-Cysteine  (cytosol)

5. S-adenosylmethioninamine:cadaverine 3-aminopropyltransferase, EC 2.5.1.16
   S-Adenosylmethioninamine + Cadaverine → H+ + 5-Methylthioadenosine + Aminopropylcadaverine  (cytosol)

6. 2'-deoxyribonucleoside-diphosphate:tryparedoxin-disulfide, EC 1.17.4.1
   H2O + 2'-Deoxyribonucleoside diphosphate + Tryparedoxin disulfide → 2 H+ + Ribonucleoside diphosphate + Tryparedoxin  (cytosol)

7. 2'-deoxyribonucleoside-diphosphate:trypanothione-disulfide, EC 1.17.4.1
   TSH + Ribonucleoside diphosphate → H2O + TSST + 2'-Deoxyribonucleoside diphosphate  (cytosol)